iCN718 strain model 980514.3, a genome-scale metabolic model of Acinetobacter baumannii strain 980514.3: subsystems with one or two reactions

Pentose and glucuronate interconversions
1. UDPglucose 6-dehydrogenase, EC 1.1.1.22
   H2O + 2 NAD+ + UDPglucose <=> 3 H+ + 2 NADH + UDP-D-glucuronate  (cytosol)
   Genes: ABAYE3802

Galactose metabolism
1. UTP-glucose-1-phosphate uridylyltransferase (irreversible), EC 2.7.7.64, 2.7.7.9
   D-Glucose 1-phosphate + H+ + UTP C9H11N2O15P3 <=> Diphosphate + UDPglucose  (cytosol)
   Genes: ABAYE3803
2. UDPglucose 4-epimerase, EC 5.1.3.2
   UDPglucose <=> UDPgalactose  (cytosol)
   Genes: ABAYE1562

Ascorbate and aldarate metabolism
1. Aldehyde dehydrogenase  D Glucuronolactone  NADH, EC 1.2.1.3
   D Glucurone C6H8O6 + 2 H2O + NAD+ <=> D-Glucarate + 3 H+ + NADH  (cytosol)
   Genes: ABAYE1028 or ABAYE1460 or ABAYE2333 or ABAYE2837

Inositol metabolism
1. Methylmalonate-semialdehyde dehydrogenase (malonic semialdehyde), EC 1.2.1, 1.2.1.18, 1.2.1.27
   CoA + Malonate semialdehyde + NAD+ => Acetyl-CoA + CO2 + NADH  (cytosol)
   Genes: ABAYE1296 or ABAYE3768

Taurine and hypotaurine metabolism
1. Taurine dioxygenase, EC 1.14.11.17
   2-Oxoglutarate + O2 + Taurine C2H7NO3S => Aminoacetaldehyde + CO2 + H+ + Sulfite + Succinate  (cytosol)
   Genes: ABAYE2209

D-Glutamine and D-glutamate metabolism
1. GMNA
   D glutamine => D-Glutamate + Ammonium  (cytosol)
   Genes: ABAYE2832 or ABAYE2188
2. Glutamate racemase, EC 5.1.1.3
   D-Glutamate <=> L-Glutamate  (cytosol)
   Genes: ABAYE0082 or ABAYE3395

D-Alanine metabolism
1. Alanine racemase, EC 5.1.1.1
   L-Alanine <=> D-Alanine  (cytosol)
   Genes: ABAYE1380 or ABAYE3773
2. D-alanine-D-alanine ligase (reversible), EC 6.3.2.4
   2 D-Alanine + ATP C10H12N5O13P3 => ADP C10H12N5O10P2 + D-Alanyl-D-alanine + H+ + Phosphate  (cytosol)
   Genes: ABAYE0150

Coenzymes and prosthetic groups
1. Folate reductase, EC 1.5.1.3
   7,8-Dihydrofolate + NADP+ => Folate + NADPH  (cytosol)
   Genes: ABAYE3315 or ABAYE3644

Biomass and maintenance functions
1. ATP maintenance requirement, EC 3.6.1.15, 3.6.1.3, 3.6.1.5
   ATP C10H12N5O13P3 + H2O => ADP C10H12N5O10P2 + H+ + Phosphate  (cytosol)
2. BIOMASS__3
   46 ATP C10H12N5O13P3 + 0.03 Cav c + 0.02 Lipids c + 0.005 Lps c + 0.027 Peptido + 0.04 Phospholipid c + 0.6 protein + 0.19 RNA c => 46 ADP C10H12N5O10P2 + Biomass: total + 46 Phosphate  (cytosol)

IMAL transport
1. Maltose transport in via proton symport
   H+ [extracellular space] + Maltose C12H22O11 [extracellular space] => H+ [cytosol] + Maltose C12H22O11 [cytosol]

FRU transport
1. D-fructose transport via PEP:Pyr PTS
   D-Fructose [extracellular space] + Phosphoenolpyruvate [cytosol] => D-Fructose 1-phosphate [cytosol] + Pyruvate [cytosol]

GLC transport
1. D-glucose transport via ABC system, EC 3.6.3.17
   ATP C10H12N5O13P3 [cytosol] + D-Glucose [extracellular space] + H2O [cytosol] => ADP C10H12N5O10P2 [cytosol] + D-Glucose [cytosol] + H+ [cytosol] + Phosphate [cytosol]

GLUC transport
1. D gluconate transport via proton symport
   D Gluconate C6H11O7 [extracellular space] + H+ [extracellular space] => D Gluconate C6H11O7 [cytosol] + H+ [cytosol]

MLT transport
1. Maltose transport via ABC system, EC 3.6.3.19
   ATP C10H12N5O13P3 [cytosol] + H2O [cytosol] + Maltose C12H22O11 [extracellular space] => ADP C10H12N5O10P2 [cytosol] + H+ [cytosol] + Maltose C12H22O11 [cytosol] + Phosphate [cytosol]

MNT transport
1. Mannitol transport via PEP:Pyr PTS
   D-Mannitol [extracellular space] + Phosphoenolpyruvate [cytosol] => D-Mannitol 1-phosphate [cytosol] + Pyruvate [cytosol]

NAGA transport
1. N-Acetyl-D-glucosamine transport via PEP:Pyr PTS
   N-Acetyl-D-glucosamine [extracellular space] + Phosphoenolpyruvate [cytosol] => N-Acetyl-D-glucosamine 6-phosphate [cytosol] + Pyruvate [cytosol]

SUC transport
1. Sucrose transport in via ABC transport
   ATP C10H12N5O13P3 [cytosol] + H2O [cytosol] + Sucrose C12H22O11 [extracellular space] => ADP C10H12N5O10P2 [cytosol] + H+ [cytosol] + Phosphate [cytosol] + Sucrose C12H22O11 [cytosol]

TRE transport
1. Trehalose transport in via proton symporter
   H+ [extracellular space] + Trehalose [extracellular space] => H+ [cytosol] + Trehalose [cytosol]

2PG transport
1. D Glycerate 2 phosphate transport inout via proton symport
   D-Glycerate 2-phosphate [extracellular space] + H+ [extracellular space] => D-Glycerate 2-phosphate [cytosol] + H+ [cytosol]

3PG transport
1. 3 Phospho D glycerate transport inout via proton symport
   3-Phospho-D-glycerate [extracellular space] + H+ [extracellular space] => 3-Phospho-D-glycerate [cytosol] + H+ [cytosol]

AKG transport
1. 2 oxoglutarate reversible transport via symport
   2-Oxoglutarate [extracellular space] + H+ [extracellular space] => 2-Oxoglutarate [cytosol] + H+ [cytosol]
   Genes: ABAYE0815

CIT transport
1. Citrate reversible transport via symport
   Citrate [extracellular space] + H+ [extracellular space] => Citrate [cytosol] + H+ [cytosol]

FORMATE transport
1. Formate transport via diffusion
   Formate [extracellular space] => Formate [cytosol]

ICIT transport
1. Isocitrate transport inout via proton symport
   H+ [extracellular space] + Isocitrate [extracellular space] => H+ [cytosol] + Isocitrate [cytosol]

MAL transport
1. Malate transport via proton symport (2 H)
   2 H+ [extracellular space] + L-Malate [extracellular space] => 2 H+ [cytosol] + L-Malate [cytosol]
   Genes: ABAYE1360 or ABAYE1202
2. SUCMALt
   L-Malate [cytosol] + Succinate [extracellular space] <=> L-Malate [extracellular space] + Succinate [cytosol]

SUCC transport
1. Succinate transport via proton symport
   H+ [extracellular space] + Succinate [extracellular space] => H+ [cytosol] + Succinate [cytosol]
   Genes: ABAYE2858
2. Succinate transport via ABC system
   ATP C10H12N5O13P3 [cytosol] + H2O [cytosol] + Succinate [extracellular space] => ADP C10H12N5O10P2 [cytosol] + H+ [cytosol] + Phosphate [cytosol] + Succinate [cytosol]

GLYCOLATE transport
1. Glycolate transport via diffusion
   Glycolate C2H3O3 [extracellular space] => Glycolate C2H3O3 [cytosol]

NO3 transport
1. Nitrate transport, extracellular
   Nitrate [extracellular space] => Nitrate [cytosol]
   Genes: ABAYE1150 or ABAYE1725 or ABAYE1768 or ABAYE1785

PI transport
1. Phosphate transport in/out via three Na+ symporter
   3 Sodium [extracellular space] + Phosphate [extracellular space] => 3 Sodium [cytosol] + Phosphate [cytosol]
   Genes: ABAYE3171

SLF transport
1. Sulfate transport via ABC system, EC 3.6.3.25
   ATP C10H12N5O13P3 [cytosol] + H2O [cytosol] + Sulfate [extracellular space] => ADP C10H12N5O10P2 [cytosol] + H+ [cytosol] + Phosphate [cytosol] + Sulfate [cytosol]
   Genes: ABAYE0928 and ABAYE0926 and ABAYE0930 and ABAYE0927

ASP transport
1. L-aspartate transport via ABC system, EC 3.6.3.21
   L-Aspartate [extracellular space] + ATP C10H12N5O13P3 [cytosol] + H2O [cytosol] => ADP C10H12N5O10P2 [cytosol] + L-Aspartate [cytosol] + H+ [cytosol] + Phosphate [cytosol]
   Genes: artP and ABAYE2160 and ABAYE2161 and ABAYE2159
2. L aspartate reversible transport via proton symport
   L-Aspartate [extracellular space] + H+ [extracellular space] => L-Aspartate [cytosol] + H+ [cytosol]
   Genes: ABAYE3346

CYS transport
1. L-cysteine transport via ABC system, EC 3.6.3.21
   ATP C10H12N5O13P3 [cytosol] + L-Cysteine [extracellular space] + H2O [cytosol] => ADP C10H12N5O10P2 [cytosol] + L-Cysteine [cytosol] + H+ [cytosol] + Phosphate [cytosol]
2. L cysteine reversible transport via proton symport
   L-Cysteine [extracellular space] + H+ [extracellular space] => L-Cysteine [cytosol] + H+ [cytosol]

DALA transport
1. D-alanine transport via proton symport
   D-Alanine [extracellular space] + H+ [extracellular space] => D-Alanine [cytosol] + H+ [cytosol]

DGLU transport
1. D glutamate transport in via proton symport
   D-Glutamate [extracellular space] + H+ [extracellular space] => D-Glutamate [cytosol] + H+ [cytosol]

HIS transport
1. L-histidine transport via ABC system, EC 3.6.3.21
   ATP C10H12N5O13P3 [cytosol] + H2O [cytosol] + L-Histidine [extracellular space] => ADP C10H12N5O10P2 [cytosol] + H+ [cytosol] + L-Histidine [cytosol] + Phosphate [cytosol]
   Genes: ABAYE1177 or ABAYE1180 or ABAYE1179 or ABAYE1178
2. L histidine reversible transport via proton symport
   H+ [extracellular space] + L-Histidine [extracellular space] => H+ [cytosol] + L-Histidine [cytosol]

ILE transport
1. L-isoleucine transport via ABC system
   ATP C10H12N5O13P3 [cytosol] + H2O [cytosol] + L-Isoleucine [extracellular space] => ADP C10H12N5O10P2 [cytosol] + H+ [cytosol] + L-Isoleucine [cytosol] + Phosphate [cytosol]
2. L isoleucine reversible transport via proton symport
   H+ [extracellular space] + L-Isoleucine [extracellular space] => H+ [cytosol] + L-Isoleucine [cytosol]
   Genes: ABAYE1619

LEU transport
1. L-leucine transport via ABC system
   ATP C10H12N5O13P3 [cytosol] + H2O [cytosol] + L-Leucine [extracellular space] => ADP C10H12N5O10P2 [cytosol] + H+ [cytosol] + L-Leucine [cytosol] + Phosphate [cytosol]
2. L leucine reversible transport via proton symport
   H+ [extracellular space] + L-Leucine [extracellular space] => H+ [cytosol] + L-Leucine [cytosol]
   Genes: ABAYE1619

LYS transport
1. L-lysine transport via ABC system, EC 3.6.3.21
   ATP C10H12N5O13P3 [cytosol] + H2O [cytosol] + L-Lysine [extracellular space] => ADP C10H12N5O10P2 [cytosol] + H+ [cytosol] + L-Lysine [cytosol] + Phosphate [cytosol]
   Genes: ABAYE2253
2. L lysine transport out via proton antiport reversible
   H+ [extracellular space] + L-Lysine [cytosol] <=> H+ [cytosol] + L-Lysine [extracellular space]
   Genes: ABAYE0237 or ABAYE2263 or ABAYE2673 or ABAYE1306

MET transport
1. L-methionine transport via ABC system
   ATP C10H12N5O13P3 [cytosol] + H2O [cytosol] + L-Methionine [extracellular space] => ADP C10H12N5O10P2 [cytosol] + H+ [cytosol] + L-Methionine [cytosol] + Phosphate [cytosol]
   Genes: (ABAYE1365 or ABAYE2168 or ABAYE2167 or ABAYE2638) and (ABAYE2170 or ABAYE1363)
2. L methionine reversible transport via proton symport
   H+ [extracellular space] + L-Methionine [extracellular space] => H+ [cytosol] + L-Methionine [cytosol]

PHE transport
1. L phenylalanine reversible transport via proton symport
   H+ [extracellular space] + L-Phenylalanine [extracellular space] => H+ [cytosol] + L-Phenylalanine [cytosol]
   Genes: ABAYE1600 and (ABAYE1031 or ABAYE0069 or ABAYE0720)
2. L-phenylalanine transport via diffusion (extracellular to cytosol)
   L-Phenylalanine [extracellular space] => L-Phenylalanine [cytosol]

SER transport
1. L-serine transport via ABC system
   ATP C10H12N5O13P3 [cytosol] + H2O [cytosol] + L-Serine [extracellular space] => ADP C10H12N5O10P2 [cytosol] + H+ [cytosol] + Phosphate [cytosol] + L-Serine [cytosol]
2. L serine reversible transport via proton symport
   H+ [extracellular space] + L-Serine [extracellular space] => H+ [cytosol] + L-Serine [cytosol]

THR transport
1. L-threonine transport via ABC system
   ATP C10H12N5O13P3 [cytosol] + H2O [cytosol] + L-Threonine [extracellular space] => ADP C10H12N5O10P2 [cytosol] + H+ [cytosol] + Phosphate [cytosol] + L-Threonine [cytosol]
2. L threonine reversible transport via proton symport
   H+ [extracellular space] + L-Threonine [extracellular space] => H+ [cytosol] + L-Threonine [cytosol]

TRP transport
1. L tryptophan reversible transport via proton symport
   H+ [extracellular space] + L-Tryptophan [extracellular space] => H+ [cytosol] + L-Tryptophan [cytosol]
   Genes: ABAYE1031 or ABAYE0069 or ABAYE0720

TYR transport
1. L tyrosine reversible transport via proton symport
   H+ [extracellular space] + L-Tyrosine [extracellular space] => H+ [cytosol] + L-Tyrosine [cytosol]
   Genes: ABAYE1031 or ABAYE0069 or ABAYE0720
2. L-tyrosine transport
   L-Tyrosine [extracellular space] => L-Tyrosine [cytosol]

VAL transport
1. L-valine transport via ABC system
   ATP C10H12N5O13P3 [cytosol] + H2O [cytosol] + L-Valine [extracellular space] => ADP C10H12N5O10P2 [cytosol] + H+ [cytosol] + Phosphate [cytosol] + L-Valine [cytosol]
2. L valine reversible transport via proton symport
   H+ [extracellular space] + L-Valine [extracellular space] => H+ [cytosol] + L-Valine [cytosol]
   Genes: ABAYE1619

DSER transport
1. D-serine transport via proton symport
   H+ [extracellular space] + D-Serine [extracellular space] => H+ [cytosol] + D-Serine [cytosol]

ORN transport
1. Ornithine transport via ABC system, EC 3.6.3.21
   ATP C10H12N5O13P3 [cytosol] + H2O [cytosol] + Ornithine [extracellular space] => ADP C10H12N5O10P2 [cytosol] + H+ [cytosol] + Ornithine [cytosol] + Phosphate [cytosol]
   Genes: ABAYE2253

PTRC transport
1. Putrescine transport via ABC system, EC 3.6.3.31
   ATP C10H12N5O13P3 [cytosol] + H2O [cytosol] + Putrescine [extracellular space] => ADP C10H12N5O10P2 [cytosol] + H+ [cytosol] + Phosphate [cytosol] + Putrescine [cytosol]

SPRMD transport
1. Spermidine transport via ABC system, EC 3.6.3.31
   ATP C10H12N5O13P3 [cytosol] + H2O [cytosol] + Spermidine [extracellular space] => ADP C10H12N5O10P2 [cytosol] + H+ [cytosol] + Phosphate [cytosol] + Spermidine [cytosol]

UREA transport
1. Urea transport via facilitate diffusion
   Urea CH4N2O [extracellular space] => Urea CH4N2O [cytosol]

CHOLINE transport
1. Choline transport via proton symport
   Choline C5H14NO [extracellular space] + H+ [extracellular space] => Choline C5H14NO [cytosol] + H+ [cytosol]
   Genes: ABAYE2963 or (ABAYE2864 or ABAYE2865 or ABAYE0190)

ADN transport
1. Adenosine transport in via proton symport
   Adenosine [extracellular space] + H+ [extracellular space] => Adenosine [cytosol] + H+ [cytosol]

CYTD transport
1. Cytidine transport in via proton symport
   Cytidine [extracellular space] + H+ [extracellular space] => Cytidine [cytosol] + H+ [cytosol]

DA transport
1. Deoxyadenosine transport in via proton symport
   Deoxyadenosine [extracellular space] + H+ [extracellular space] => Deoxyadenosine [cytosol] + H+ [cytosol]

DC transport
1. Deoxycytidine transport in via proton symport
   Deoxycytidine [extracellular space] + H+ [extracellular space] => Deoxycytidine [cytosol] + H+ [cytosol]

DG transport
1. Deoxyguanosine transport in via proton symport
   Deoxyguanosine [extracellular space] + H+ [extracellular space] => Deoxyguanosine [cytosol] + H+ [cytosol]

DT transport
1. Thymidine transport in via proton symport
   H+ [extracellular space] + Thymidine C10H14N2O5 [extracellular space] => H+ [cytosol] + Thymidine C10H14N2O5 [cytosol]

DU transport
1. Deoxyuridine transport in via proton symport
   Deoxyuridine [extracellular space] + H+ [extracellular space] => Deoxyuridine [cytosol] + H+ [cytosol]

GSN transport
1. Guanosine transport in via proton symport
   Guanosine [extracellular space] + H+ [extracellular space] => Guanosine [cytosol] + H+ [cytosol]

URI transport
1. Uridine transport in via proton symport
   H+ [extracellular space] + Uridine [extracellular space] => H+ [cytosol] + Uridine [cytosol]

CT transport
1. Cytosine transport in via proton symport
   Cytosine [extracellular space] + H+ [extracellular space] => Cytosine [cytosol] + H+ [cytosol]
   Genes: ABAYE2331 or ABAYE2145

XAN transport
1. Xanthine transport in via proton symport
   H+ [extracellular space] + Xanthine [extracellular space] => H+ [cytosol] + Xanthine [cytosol]
   Genes: ABAYE0645

URA transport
1. Uracil transport in via proton symport
   H+ [extracellular space] + Uracil [extracellular space] => H+ [cytosol] + Uracil [cytosol]
   Genes: ABAYE0027 or (ABAYE2331 or ABAYE2145)

TR transport
1. Taurine transport via ABC system, EC 3.6.3.36
   ATP C10H12N5O13P3 [cytosol] + H2O [cytosol] + Taurine C2H7NO3S [extracellular space] => ADP C10H12N5O10P2 [cytosol] + H+ [cytosol] + Phosphate [cytosol] + Taurine C2H7NO3S [cytosol]
   Genes: tauB or ABAYE2210 or ABAYE2212 or ((ABAYE3841 or ABAYE3840) and ABAYE3843 and ssuB)

ETHA transport
1. Ethanolamine transport inout via proton symport
   Ethanolamine [extracellular space] + H+ [extracellular space] => Ethanolamine [cytosol] + H+ [cytosol]

BETAINE transport
1. Glycine betaine transport via ABC system
   ATP C10H12N5O13P3 [cytosol] + Glycine betaine [extracellular space] + H2O [cytosol] => ADP C10H12N5O10P2 [cytosol] + Glycine betaine [cytosol] + H+ [cytosol] + Phosphate [cytosol]
   Genes: ABAYE3090

BZ transport
1. Benzoate transport (diffusion)
   Benzoate [extracellular space] => Benzoate [cytosol]

Cyanoamino acid metabolism
1. GGGTPP1
   N-Carbamoyl-beta-alanine + L-Glutamate + H+ => Gamma-Glutamyl-beta-cyanoalanine  (cytosol)
   Genes: ABAYE2905
2. GGGTPP2
   3-Aminopropiononitrile + L-Glutamate + H+ => Gamma-Glutamyl-beta-aminopropiononitrile  (cytosol)
   Genes: ABAYE2905

Glycolysis/Gluconeogensis/Butanoate metabolism
1. Acetolactate synthase (step 1)
   H+ + Pyruvate + Thiamine diphosphate => 2-(alpha-Hydroxyethyl)thiamine diphosphate + CO2  (cytosol)

Fatty acid biosynthesis             (nonanoic acid; c9:0)
1. NONACP
   3 Malonyl-[acyl-carrier protein] + 6 NADPH + Propanoyl-ACP => 3 Acyl carrier protein + 3 CO2 + 6 NADP+ + Nonanoyl-ACP  (cytosol)
   Genes: ABAYE1514 or ABAYE1706 or ABAYE2246 or (ABAYE2992 and ABAYE3250 and ABAYE2951 and ABAYE2562 and ABAYE1586)

Fatty acid biosynthesis             (decanoic acid; c10:0)
1. DECACP
   Acetyl-ACP + 4 Malonyl-[acyl-carrier protein] + 8 NADPH => 4 Acyl carrier protein + 4 CO2 + Decanoyl acyl carrier protein + 8 NADP+  (cytosol)
   Genes: ABAYE1514 or ABAYE1706 or ABAYE2246 or (ABAYE2992 and ABAYE3250 and ABAYE2951 and ABAYE2562 and ABAYE1586)

Fatty acid biosynthesis         (undecanoic acid; c11:0)
1. UNDACP
   4 Malonyl-[acyl-carrier protein] + 8 NADPH + Propanoyl-ACP => 4 Acyl carrier protein + 4 CO2 + 8 NADP+ + Undecanoyl-ACP  (cytosol)
   Genes: ABAYE1514 or ABAYE1706 or ABAYE2246 or (ABAYE2992 and ABAYE3250 and ABAYE2951 and ABAYE2562 and ABAYE1586)

Fatty acid biosynthesis         (dodecanoic acid; c12:0)
1. DODECACP
   Acetyl-ACP + 5 Malonyl-[acyl-carrier protein] + 10 NADPH => 5 Acyl carrier protein + 5 CO2 + Dodecanoyl-ACP + 10 NADP+  (cytosol)
   Genes: ABAYE1514 or ABAYE1706 or ABAYE2246 or (ABAYE2992 and ABAYE3250 and ABAYE2951 and ABAYE2562 and ABAYE1586)

Fatty acid biosynthesis           (tridecanoic acid; c13:0)
1. TRIACP
   5 Malonyl-[acyl-carrier protein] + 10 NADPH + Propanoyl-ACP => 5 Acyl carrier protein + 5 CO2 + 10 NADP+ + Tridecanoyl-ACP  (cytosol)
   Genes: ABAYE1514 or ABAYE1706 or ABAYE2246 or (ABAYE2992 and ABAYE3250 and ABAYE2951 and ABAYE2562 and ABAYE1586)

Fatty acid biosynthesis       (tetradecanoic acid; c14:0)
1. TETACP
   Acetyl-ACP + 6 Malonyl-[acyl-carrier protein] + 12 NADPH => 6 Acyl carrier protein + 6 CO2 + 12 NADP+ + Tetradecanoyl-ACP  (cytosol)
   Genes: ABAYE1514 or ABAYE1706 or ABAYE2246 or (ABAYE2992 and ABAYE3250 and ABAYE2951 and ABAYE2562 and ABAYE1586)

Fatty acid biosynthesis     (pentadecanoic acid; c15:0)
1. PENACP
   6 Malonyl-[acyl-carrier protein] + 12 NADPH + Propanoyl-ACP => 6 Acyl carrier protein + 6 CO2 + 12 NADP+ + Pentadecanoyl-ACP  (cytosol)
   Genes: ABAYE1514 or ABAYE1706 or ABAYE2246 or (ABAYE2992 and ABAYE3250 and ABAYE2951 and ABAYE2562 and ABAYE1586)

Fatty acid biosynthesis     (pentadecenoic acid; c15:1)
1. PENEACP
   6 Malonyl-[acyl-carrier protein] + 11 NADPH + Propanoyl-ACP => 6 Acyl carrier protein + 6 CO2 + 11 NADP+ + Pentadecenoyl-ACP  (cytosol)
   Genes: ABAYE1514 or ABAYE1706 or ABAYE2246 or (ABAYE2992 and ABAYE3250 and ABAYE2951 and ABAYE2562 and ABAYE1586)

Fatty acid biosynthesis      (hexadecanoic acid; c16:0)
1. HEXACP
   Acetyl-ACP + 7 Malonyl-[acyl-carrier protein] + 14 NADPH => 7 Acyl carrier protein + 7 CO2 + Hexanoyl acyl carrier protein + 14 NADP+  (cytosol)
   Genes: ABAYE1514 or ABAYE1706 or ABAYE2246 or (ABAYE2992 and ABAYE3250 and ABAYE2951 and ABAYE2562 and ABAYE1586)

Fatty acid biosynthesis      (hexadecenoic acid; c16:1)
1. HEXEACP
   Acetyl-ACP + 7 Malonyl-[acyl-carrier protein] + 13 NADPH => 7 Acyl carrier protein + 7 CO2 + Hexadecenoyl-ACP + 13 NADP+  (cytosol)
   Genes: ABAYE1514 or ABAYE1706 or ABAYE2246 or (ABAYE2992 and ABAYE3250 and ABAYE2951 and ABAYE2562 and ABAYE1586)

Fatty acid biosynthesis     (heptadecanoic acid; c17:0)
1. HEPACP
   7 Malonyl-[acyl-carrier protein] + 14 NADPH + Propanoyl-ACP => 7 Acyl carrier protein + 7 CO2 + Heptadecanoyl-ACP + 14 NADP+  (cytosol)
   Genes: ABAYE1514 or ABAYE1706 or ABAYE2246 or (ABAYE2992 and ABAYE3250 and ABAYE2951 and ABAYE2562 and ABAYE1586)

Fatty acid biosynthesis     (heptadecenoic acid; c17:1)
1. HEPEACP
   7 Malonyl-[acyl-carrier protein] + 13 NADPH + Propanoyl-ACP => 7 Acyl carrier protein + 7 CO2 + Heptadecenoyl-ACP + 13 NADP+  (cytosol)
   Genes: ABAYE1514 or ABAYE1706 or ABAYE2246 or (ABAYE2992 and ABAYE3250 and ABAYE2951 and ABAYE2562 and ABAYE1586)

Fatty acid biosynthesis      (octadecanoic acid; c18:0)
1. OCTACP
   Acetyl-ACP + 8 Malonyl-[acyl-carrier protein] + 16 NADPH => 8 Acyl carrier protein + 8 CO2 + 16 NADP+ + Octanoyl acyl carrier protein  (cytosol)
   Genes: ABAYE1514 or ABAYE1706 or ABAYE2246 or (ABAYE2992 and ABAYE3250 and ABAYE2951 and ABAYE2562 and ABAYE1586)

Fatty acid biosynthesis      (octadecenoic acid; c18:1)
1. OCTEACP
   Acetyl-ACP + 8 Malonyl-[acyl-carrier protein] + 15 NADPH => 8 Acyl carrier protein + 8 CO2 + 15 NADP+ + Octadecenoyl-ACP  (cytosol)
   Genes: ABAYE1514 or ABAYE1706 or ABAYE2246 or (ABAYE2992 and ABAYE3250 and ABAYE2951 and ABAYE2562 and ABAYE1586)

Fatty acid biosynthesis     (nonadecanoic acid; c19:0)
1. NONAACP
   8 Malonyl-[acyl-carrier protein] + 16 NADPH + Propanoyl-ACP => 8 Acyl carrier protein + 8 CO2 + 16 NADP+ + Nonadecanoyl-ACP  (cytosol)
   Genes: ABAYE1514 or ABAYE1706 or ABAYE2246 or (ABAYE2992 and ABAYE3250 and ABAYE2951 and ABAYE2562 and ABAYE1586)

Fatty acid biosynthesis     (nonadecenoic acid; c19:1)
1. NONEACP
   8 Malonyl-[acyl-carrier protein] + 15 NADPH + Propanoyl-ACP => 8 Acyl carrier protein + 8 CO2 + 15 NADP+ + Nonadecenoyl-ACP  (cytosol)
   Genes: ABAYE1514 or ABAYE1706 or ABAYE2246 or (ABAYE2992 and ABAYE3250 and ABAYE2951 and ABAYE2562 and ABAYE1586)

Fatty acid biosynthesis          (eicosanoic acid; c20:0)
1. EICACP
   Acetyl-ACP + 9 Malonyl-[acyl-carrier protein] + 18 NADPH => 9 Acyl carrier protein + 9 CO2 + Eicosanoyl-ACP + 18 NADP+  (cytosol)
   Genes: ABAYE1514 or ABAYE1706 or ABAYE2246 or (ABAYE2992 and ABAYE3250 and ABAYE2951 and ABAYE2562 and ABAYE1586)

Fatty acid metabolism           (decanoic acid; c10:0)
1. DECACID
   ATP C10H12N5O13P3 + 5 CoA + Decanoic acid + 4 FAD + 4 NAD+ => 5 Acetyl-CoA + AMP C10H12N5O7P + 4 FADH2 + 4 NADH + Diphosphate  (cytosol)
   Genes: ABAYE3678 and ABAYE1145 and (ABAYE0436 or ABAYE1204) and (ABAYE1411 or ABAYE2460 or ABAYE3470) and (ABAYE0482 or ABAYE0915 or ABAYE2065 or ABAYE2290 or ABAYE2304 or ABAYE2311 or ABAYE2369 or ABAYE2370 or ABAYE2852 or ABAYE3186 or ABAYE3470 or ABAYE3763 or ABAYE3764) and ABAYE3097 and ABAYE3471

Fatty acid metabolism           (dodecanoic acid; c12:0)
1. DODECACID
   ATP C10H12N5O13P3 + 6 CoA + Dodecanoic acid + 5 FAD + 5 NAD+ => 6 Acetyl-CoA + AMP C10H12N5O7P + 5 FADH2 + 5 NADH + Diphosphate  (cytosol)
   Genes: ABAYE3678 and ABAYE1145 and (ABAYE0436 or ABAYE1204) and (ABAYE1411 or ABAYE2460 or ABAYE3470) and (ABAYE0482 or ABAYE0915 or ABAYE2065 or ABAYE2290 or ABAYE2304 or ABAYE2311 or ABAYE2369 or ABAYE2370 or ABAYE2852 or ABAYE3186 or ABAYE3470 or ABAYE3763 or ABAYE3764) and ABAYE3097 and ABAYE3471

Fatty acid metabolism        (tetradecanoic acid; c14:0)
1. TETDECACID
   ATP C10H12N5O13P3 + 7 CoA + 6 FAD + 6 NAD+ + Tetradecanoic acid => 7 Acetyl-CoA + AMP C10H12N5O7P + 6 FADH2 + 6 NADH + Diphosphate  (cytosol)
   Genes: ABAYE3678 and ABAYE1145 and (ABAYE0436 or ABAYE1204) and (ABAYE1411 or ABAYE2460 or ABAYE3470) and (ABAYE0482 or ABAYE0915 or ABAYE2065 or ABAYE2290 or ABAYE2304 or ABAYE2311 or ABAYE2369 or ABAYE2370 or ABAYE2852 or ABAYE3186 or ABAYE3470 or ABAYE3763 or ABAYE3764) and ABAYE3097 and ABAYE3471

Fatty acid metabolism      (pentadecanoic acid; c15:0)
1. PENDECACID
   ATP C10H12N5O13P3 + 7 CoA + 6 FAD + 6 NAD+ + Pentadecanoic acid => 6 Acetyl-CoA + AMP C10H12N5O7P + 6 FADH2 + 6 NADH + Propanoyl-CoA + Diphosphate  (cytosol)
   Genes: ABAYE3678 and ABAYE1145 and (ABAYE0436 or ABAYE1204) and (ABAYE1411 or ABAYE2460 or ABAYE3470) and (ABAYE0482 or ABAYE0915 or ABAYE2065 or ABAYE2290 or ABAYE2304 or ABAYE2311 or ABAYE2369 or ABAYE2370 or ABAYE2852 or ABAYE3186 or ABAYE3470 or ABAYE3763 or ABAYE3764) and ABAYE3097 and ABAYE3471

Fatty acid metabolism       (hexadecanoic acid; c16:0)
1. HEXDECACID
   ATP C10H12N5O13P3 + 8 CoA + 7 FAD + Hexadecanoic acid + 7 NAD+ => 8 Acetyl-CoA + AMP C10H12N5O7P + 7 FADH2 + 7 NADH + Diphosphate  (cytosol)
   Genes: ABAYE3678 and ABAYE1145 and (ABAYE0436 or ABAYE1204) and (ABAYE1411 or ABAYE2460 or ABAYE3470) and (ABAYE0482 or ABAYE0915 or ABAYE2065 or ABAYE2290 or ABAYE2304 or ABAYE2311 or ABAYE2369 or ABAYE2370 or ABAYE2852 or ABAYE3186 or ABAYE3470 or ABAYE3763 or ABAYE3764) and ABAYE3097 and ABAYE3471

Fatty acid metabolism       (hexadecenoic acid; c16:1)
1. HEXEDECACID
   ATP C10H12N5O13P3 + 8 CoA + 7 FAD + Hexadecenoic acid + 7 NAD+ => 8 Acetyl-CoA + AMP C10H12N5O7P + 7 FADH2 + 7 NADH + Diphosphate  (cytosol)
   Genes: ABAYE3678 and ABAYE1145 and (ABAYE0436 or ABAYE1204) and (ABAYE1411 or ABAYE2460 or ABAYE3470) and (ABAYE0482 or ABAYE0915 or ABAYE2065 or ABAYE2290 or ABAYE2304 or ABAYE2311 or ABAYE2369 or ABAYE2370 or ABAYE2852 or ABAYE3186 or ABAYE3470 or ABAYE3763 or ABAYE3764) and ABAYE3097 and ABAYE3471

Fatty acid metabolism       (heptadecanoic acid; c17:0)
1. HEPDECACID
   ATP C10H12N5O13P3 + 8 CoA + 7 FAD + Heptadecanoic acid + 7 NAD+ => 7 Acetyl-CoA + AMP C10H12N5O7P + 7 FADH2 + 7 NADH + Propanoyl-CoA + Diphosphate  (cytosol)
   Genes: ABAYE3678 and ABAYE1145 and (ABAYE0436 or ABAYE1204) and (ABAYE1411 or ABAYE2460 or ABAYE3470) and (ABAYE0482 or ABAYE0915 or ABAYE2065 or ABAYE2290 or ABAYE2304 or ABAYE2311 or ABAYE2369 or ABAYE2370 or ABAYE2852 or ABAYE3186 or ABAYE3470 or ABAYE3763 or ABAYE3764) and ABAYE3097 and ABAYE3471

Fatty acid metabolism       (heptadecenoic acid; c17:1)
1. HEPEDECACID
   ATP C10H12N5O13P3 + 8 CoA + 7 FAD + Heptadecenoic acid + 7 NAD+ => 7 Acetyl-CoA + AMP C10H12N5O7P + 7 FADH2 + 7 NADH + Propanoyl-CoA + Diphosphate  (cytosol)
   Genes: ABAYE3678 and ABAYE1145 and (ABAYE0436 or ABAYE1204) and (ABAYE1411 or ABAYE2460 or ABAYE3470) and (ABAYE0482 or ABAYE0915 or ABAYE2065 or ABAYE2290 or ABAYE2304 or ABAYE2311 or ABAYE2369 or ABAYE2370 or ABAYE2852 or ABAYE3186 or ABAYE3470 or ABAYE3763 or ABAYE3764) and ABAYE3097 and ABAYE3471

Fatty acid metabolism        (octadecanoic acid; c18:0)
1. OCTDECACID
   ATP C10H12N5O13P3 + 9 CoA + 8 FAD + 8 NAD+ + Octadecanoic acid => 9 Acetyl-CoA + AMP C10H12N5O7P + 8 FADH2 + 8 NADH + Diphosphate  (cytosol)
   Genes: ABAYE3678 and ABAYE1145 and (ABAYE0436 or ABAYE1204) and (ABAYE1411 or ABAYE2460 or ABAYE3470) and (ABAYE0482 or ABAYE0915 or ABAYE2065 or ABAYE2290 or ABAYE2304 or ABAYE2311 or ABAYE2369 or ABAYE2370 or ABAYE2852 or ABAYE3186 or ABAYE3470 or ABAYE3763 or ABAYE3764) and ABAYE3097 and ABAYE3471

Fatty acid metabolism        (octadecenoic acid; c18:1)
1. OCTEDECACID
   ATP C10H12N5O13P3 + 9 CoA + 8 FAD + 8 NAD+ + Octadecenoic acid => 9 Acetyl-CoA + AMP C10H12N5O7P + 8 FADH2 + 8 NADH + Diphosphate  (cytosol)
   Genes: ABAYE3678 and ABAYE1145 and (ABAYE0436 or ABAYE1204) and (ABAYE1411 or ABAYE2460 or ABAYE3470) and (ABAYE0482 or ABAYE0915 or ABAYE2065 or ABAYE2290 or ABAYE2304 or ABAYE2311 or ABAYE2369 or ABAYE2370 or ABAYE2852 or ABAYE3186 or ABAYE3470 or ABAYE3763 or ABAYE3764) and ABAYE3097 and ABAYE3471

Transport, Extracellular
1. Ammonia reversible transport
   Ammonium [extracellular space] <=> Ammonium [cytosol]
   Genes: ABAYE0735 or ABAYE3548
2. H2O transport via diffusion
   H2O [extracellular space] <=> H2O [cytosol]